Transport, extracellular in an organism or community that the file does not name
Subsystem of SRR9220178.asm1 (Gibbons-Lab/2021_microbiome_course_data), a genome-scale metabolic model of an organism or community that the file does not name. It holds 51 reactions and 51 genes.
The model file names no subsystems; reactions are grouped by the subsystem or pathway that their identifiers have in BiGG, VMH, KEGG or MetaCyc, so a group may be only a fragment of its pathway.

reaction | equation | compartment | EC | gene rule | PMID
ABTt: L arabinitol transport via passive diffusion | L Arabinitol [extracellular space] <=> L Arabinitol [cytosol] | several | - | - | -
ABUTt2r: 4 aminobutyrate reversible transport in via proton symport | 4-Aminobutanoate [extracellular space] + H+ [extracellular space] => 4-Aminobutanoate [cytosol] + H+ [cytosol] | several | - | k141_22_282 | -
ACALDt: Acetaldehyde reversible transport | Acetaldehyde [extracellular space] <=> Acetaldehyde [cytosol] | several | - | none (spontaneous) | -
ACMANApts: N-acetyl-D-mannosamine transport via PTS | N-Acetyl-D-mannosamine [extracellular space] + Phosphoenolpyruvate [cytosol] => N-Acetyl-D-mannosamine 6-phosphate [cytosol] + Pyruvate [cytosol] | several | - | k141_38_123 or (k141_29_51 and k141_29_52) | -
ACNAMt2: N-acetylneuraminate proton symport | N-Acetylneuraminate [extracellular space] + H+ [extracellular space] => N-Acetylneuraminate [cytosol] + H+ [cytosol] | several | - | k141_22_49 | -
ALAt2r: L alanine reversible transport via proton symport | L-Alanine [extracellular space] + H+ [extracellular space] => L-Alanine [cytosol] + H+ [cytosol] | several | - | k141_38_18 | -
ALAt4: Alanine-Sodium symporter | L-Alanine [extracellular space] + Sodium [extracellular space] => L-Alanine [cytosol] + Sodium [cytosol] | several | - | k141_38_18 or k141_44_19 | -
ARGt2r: L arganine reversible transport via proton symport | L-Arginine [extracellular space] + H+ [extracellular space] => L-Arginine [cytosol] + H+ [cytosol] | several | - | k141_44_19 | -
ARGt5r: ARGtiDF | L-Arginine [extracellular space] <=> L-Arginine [cytosol] | several | - | k141_44_19 | -
ASPDTDe: D-aspartate transport, extracellular | D-Aspartate [cytosol] <=> D-Aspartate [extracellular space] | several | - | - | -
BTNt2i: Biotin uptake | Biotin [extracellular space] + H+ [extracellular space] => Biotin [cytosol] + H+ [cytosol] | several | - | k141_38_37 | -
CAATPS | ATP [cytosol] + 2 Calcium [cytosol] + H2O [cytosol] => ADP [cytosol] + 2 Calcium [extracellular space] + H+ [extracellular space] + Phosphate [cytosol] | several | - | k141_19_63 | -
CITt2r: Citrate reversible transport via symport | Citrate [extracellular space] + H+ [extracellular space] => Citrate [cytosol] + H+ [cytosol] | several | - | k141_13_115 | -
CITt4_1: Citrate transport via sodium symport | Citrate [extracellular space] + Sodium [extracellular space] => Citrate [cytosol] + Sodium [cytosol] | several | - | k141_13_115 | -
CO2t: CO2 transporter via diffusion | CO2 [extracellular space] <=> CO2 [cytosol] | several | - | none (spontaneous) | -
CYSt2r: L cysteine reversible transport via proton symport | L-Cysteine [extracellular space] + H+ [extracellular space] => L-Cysteine [cytosol] + H+ [cytosol] | several | - | k141_22_69 | -
CYTDt4: Cytidine transport in via sodium symport | Cytidine [extracellular space] + Sodium [extracellular space] => Cytidine [cytosol] + Sodium [cytosol] | several | - | k141_25_48 | -
DADNt2: Deoxyadenosine transport in via proton symport | Deoxyadenosine [extracellular space] + H+ [extracellular space] => Deoxyadenosine [cytosol] + H+ [cytosol] | several | - | k141_25_48 | -
DCYTt2: Deoxycytidine transport in via proton symport | Deoxycytidine [extracellular space] + H+ [extracellular space] => Deoxycytidine [cytosol] + H+ [cytosol] | several | - | k141_25_48 | -
DGSNt2: Deoxyguanosine transport in via proton symport | Deoxyguanosine [extracellular space] + H+ [extracellular space] => Deoxyguanosine [cytosol] + H+ [cytosol] | several | - | k141_25_48 | -
DINSt2: Deoxyinosine transport in via proton symport | Deoxyinosine [extracellular space] + H+ [extracellular space] => Deoxyinosine [cytosol] + H+ [cytosol] | several | - | k141_25_48 | -
DRIBabc: Deoxyribose transport via ABC system | ATP [cytosol] + Deoxyribose [extracellular space] + H2O [cytosol] => ADP [cytosol] + Deoxyribose [cytosol] + H+ [cytosol] + Phosphate [cytosol] | several | - | k141_22_162 or (k141_22_162 and k141_38_137) | -
DURIt2: Deoxyuridine transport in via proton symport | Deoxyuridine [extracellular space] + H+ [extracellular space] => Deoxyuridine [cytosol] + H+ [cytosol] | several | - | k141_25_48 | -
FE2t: Iron  II  transport | Fe2+ [extracellular space] => Fe2+ [cytosol] | several | - | k141_22_117 or k141_22_118 or k141_25_126 or k141_35_96 or k141_60_22 or k141_62_79 | -
FORGLUt: Transport of N-Formimidoyl-L-Glutamate | N-Formimidoyl-L-glutamate [cytosol] <=> N-Formimidoyl-L-glutamate [extracellular space] | several | - | - | -
FORt: Formate transport via diffusion | Formate [cytosol] => Formate [extracellular space] | several | - | k141_22_248 | -
FRUpts2: Fructose transport via PEP:Pyr PTS (f6p generating) | D-Fructose [extracellular space] + Phosphoenolpyruvate [cytosol] => D-Fructose 6-phosphate [cytosol] + Pyruvate [cytosol] | several | - | k141_22_22 or (k141_13_154 and k141_22_102) or (k141_22_22 and k141_62_95) or (k141_22_225 and k141_53_33 and k141_53_34) or (k141_53_33 and k141_53_34 and k141_53_35) or (k141_53_33 and k141_53_34 and k141_62_96) or (k141_53_34 and k141_62_93 and k141_62_95) | -
GLYALDt: Glyceraldehyde facilitated diffusion | D-Glyceraldehyde [extracellular space] <=> D-Glyceraldehyde [cytosol] | several | - | k141_35_85 | -
GLYCt: Glycerol transport via channel | Glycerol [cytosol] <=> Glycerol [extracellular space] | several | - | k141_35_85 or k141_38_45 | -
GLYt2r: Glycine reversible transport via proton symport | Glycine [extracellular space] + H+ [extracellular space] => Glycine [cytosol] + H+ [cytosol] | several | - | k141_38_18 or k141_44_41 | -
GUAt2r: Guanine reversible transport via proton symport | Guanine [extracellular space] + H+ [extracellular space] => Guanine [cytosol] + H+ [cytosol] | several | - | k141_29_12 or k141_35_68 | -
H2Ot: H2O transport via diffusion | H2O [extracellular space] <=> H2O [cytosol] | several | - | k141_35_85 (can also be spontaneous) | -
HXANt2r: Hypoxanthine reversible transport via proton symport | H+ [extracellular space] + Hypoxanthine [extracellular space] => H+ [cytosol] + Hypoxanthine [cytosol] | several | - | k141_29_12 or k141_35_68 | -
Kt2r: Potassium reversible transport  via proton symport | H+ [extracellular space] + Potassium [extracellular space] => H+ [cytosol] + Potassium [cytosol] | several | - | k141_13_82 or (k141_13_82 and k141_62_9) or (k141_22_179 and k141_62_9) | -
LYSt5r: LYStiDF | L-Lysine [extracellular space] <=> L-Lysine [cytosol] | several | - | k141_44_19 | -
MALTt2: Maltose transport in via proton symport | H+ [extracellular space] + Maltose [extracellular space] => H+ [cytosol] + Maltose [cytosol] | several | - | k141_22_49 | -
MANt2: D mannose transport in via proton symport | H+ [extracellular space] + D-Mannose [extracellular space] => H+ [cytosol] + D-Mannose [cytosol] | several | - | k141_22_49 | -
NAt3_1: Sodium proton antiporter  HNA is 11 | H+ [extracellular space] + Sodium [cytosol] => H+ [cytosol] + Sodium [extracellular space] | several | - | k141_19_100 or k141_22_280 or k141_57_46 or k141_5_7 | -
NH4t: Ammonia reversible transport | Ammonium [extracellular space] <=> Ammonium [cytosol] | several | - | k141_22_285 or k141_35_85 | -
NMNP: NMN permease | NMN [extracellular space] => NMN [cytosol] | several | - | - | -
PROt2r: L proline reversible transport via proton symport | H+ [extracellular space] + L-Proline [extracellular space] => H+ [cytosol] + L-Proline [cytosol] | several | - | k141_35_128 or k141_38_18 | -
SPMDt3i: Spermidine transport in via proton antiport | H+ [extracellular space] + Spermidine [cytosol] => H+ [cytosol] + Spermidine [extracellular space] | several | - | k141_2_157 | -
SUCCt2r: Succinate transport via proton symport | H+ [extracellular space] + Succinate [extracellular space] => H+ [cytosol] + Succinate [cytosol] | several | - | k141_22_69 | -
SUCRt2: Sucrose transport in via proton symport | H+ [extracellular space] + Sucrose [extracellular space] => H+ [cytosol] + Sucrose [cytosol] | several | - | k141_22_49 | -
THMDt4: Thymidine transport in via sodium symport | Sodium [extracellular space] + Thymidine [extracellular space] => Sodium [cytosol] + Thymidine [cytosol] | several | - | k141_25_48 | -
URAt: Uracil transport via facilated diffusion | Uracil [extracellular space] <=> Uracil [cytosol] | several | - | k141_25_112 | -
UREAt: Urea transport via facilitate diffusion | Urea [extracellular space] <=> Urea [cytosol] | several | - | k141_35_85 | -
URIt2: Uridine transport in via proton symport | H+ [extracellular space] + Uridine [extracellular space] => H+ [cytosol] + Uridine [cytosol] | several | - | k141_25_48 | -
XYLt: D xylose reversible transport | D-Xylose [extracellular space] <=> D-Xylose [cytosol] | several | - | k141_44_49 or (k141_22_111 and k141_22_112 and k141_22_225 and k141_62_95) | -
ORNt: Ornithine transport via diffusion | Ornithine [extracellular space] <=> Ornithine [cytosol] | several | - | k141_44_19 | -
PTRCORNt7: Putrescine/ornithine antiporter | Ornithine [cytosol] + Putrescine [extracellular space] <=> Ornithine [extracellular space] + Putrescine [cytosol] | several | - | k141_25_133 | -